bin13.mdl (vicru93/Community-scale-metabolic-modelling-in-AD): One carbon pool by folate
Organism: an organism or community that the file does not name
7 reactions and 10 genes.
The model file names no subsystems; reactions are grouped by the subsystem or pathway that their identifiers have in BiGG, VMH, KEGG or MetaCyc, so a group may be only a fragment of its pathway.

- NADP + 5-Methyltetrahydrofolate <-> NADPH + H+ + 5-10-Methylenetetrahydrofolate in the cytosol. 5-methyltetrahydrofolate:NADP+ oxidoreductase (EC 1.5.1.20), encoded by bin13.fa_assembly.RAST.CDS.862_mRNA and bin13.fa_assembly.RAST.CDS.862.
- NAD + 5-Methyltetrahydrofolate <-> NADH + H+ + 5-10-Methylenetetrahydrofolate in the cytosol. 5-methyltetrahydrofolate:NAD+ oxidoreductase (EC 1.5.1.20), encoded by bin13.fa_assembly.RAST.CDS.862_mRNA and bin13.fa_assembly.RAST.CDS.862.
- ATP + 5-Formyltetrahydrofolate -> ADP + Phosphate + 5-10-Methenyltetrahydrofolate in the cytosol. 5-Formyltetrahydrofolate cyclo-ligase (ADP-forming) (EC 6.3.3.2), encoded by bin13.fa_assembly.RAST.CDS.326 and bin13.fa_assembly.RAST.CDS.326_mRNA.
- 2 H+ + Tetrahydrofolate + N-Formyl-GAR <-> H2O + 5-10-Methenyltetrahydrofolate + GAR in the cytosol. rxn03005 (EC 2.1.2.2), encoded by bin13.fa_assembly.RAST.CDS.555 and bin13.fa_assembly.RAST.CDS.555_mRNA.
- Folate + NADPH + H+ -> NADP + Dihydrofolate in the cytosol. Dihydrofolate:NADP+ oxidoreductase (EC 1.5.1.3), no gene assigned.
- NADPH + H+ + Dihydrofolate -> NADP + Tetrahydrofolate in the cytosol. 5,6,7,8-Tetrahydrofolate:NADP+ oxidoreductase (EC 1.5.1.3), no gene assigned.
- ATP + Formate + Tetrahydrofolate -> ADP + Phosphate + 10-Formyltetrahydrofolate in the cytosol. Formate:tetrahydrofolate ligase (ADP-forming) (EC 6.3.4.3), encoded by bin13.fa_assembly.RAST.CDS.478_mRNA and bin13.fa_assembly.RAST.CDS.720_mRNA and bin13.fa_assembly.RAST.CDS.478 and bin13.fa_assembly.RAST.CDS.720.